Exopolysaccharide biosynthesis - Corynebacterium diphtheriae VA01
KEGG pathway cdv00543
Organism: Corynebacterium diphtheriae VA01 (Prokaryotes > Bacteria > Actinomycetota > Corynebacterium)
Genes are placed on KEGG's reference pathway by orthology. The organism may not use every step.
Only part of this genome's gene assignments is listed here.
Class: Metabolism > Glycan biosynthesis and metabolism

## Genes
  CDVA01_1737: serine acetyltransferase [K00640; EC 2.3.1.30]
  rfe (CDVA01_0914): putative UDP-N-acetylmuramyl pentapeptide phosphotransferase [K02851; EC 2.7.8.33, 2.7.8.35]
